SRR9205936.asm1 (Gibbons-Lab/2021_microbiome_course_data): PHAs Metabolism
Organism: an organism or community that the file does not name
95 reactions and 3 genes.
The model file names no subsystems; reactions are grouped by the subsystem or pathway that their identifiers have in BiGG, VMH, KEGG or MetaCyc, so a group may be only a fragment of its pathway.

reaction | equation | compartment | EC | gene rule | PMID
3HAACOAT80: 3 Hydroxyacyl ACPCoA Transacylase | (R)-3-Hydroxyoctanoyl-[acyl-carrier protein] + CoA <=> Acyl carrier protein + (R)-Hydroxyoctanoyl-CoA | cytosol | - | - | -
RECOAH3: 3 hydroxyacyl Coa dehydratase   3R  3 hydroxyoctanoyl CoA | (R)-Hydroxyoctanoyl-CoA <=> H2O + Trans-Oct-2-enoyl-CoA | cytosol | - | k141_17_4 | -
RHACOAE80: R hydroxy acyl CoA thioesterase  C80 | (R)-Hydroxyoctanoyl-CoA + H2O => 3 hydroxyoctanoic acid + CoA + H+ | cytosol | - | - | -
ACSPHAC80: R 3 Hydroxyacid Acyl CoA Synthetase  C80 | 3 hydroxyoctanoic acid + ATP + CoA => (R)-Hydroxyoctanoyl-CoA + AMP + Diphosphate | cytosol | - | k141_41_42 | -
RHACOAR80: 3R  3 Hydroxyacyl CoANADP oxidoreductase | 3-Oxooctanoyl-CoA + H+ + NADPH <=> (R)-Hydroxyoctanoyl-CoA + NADP+ | cytosol | 1.1.1.36 | k141_23_104 | -
ACSPHAC40: R 3 Hydroxyacid Acyl CoA Synthetase  C40 | ATP + (R)-3-Hydroxybutanoate + CoA => (R)-3-Hydroxybutyryl-CoA + AMP + Diphosphate | cytosol | - | k141_41_42 | -
RHACOAR100: 3R  3 Hydroxyacyl CoANADP oxidoreductase | 3-Oxodecanoyl-CoA + H+ + NADPH <=> (R)-Hydroxydecanoyl-CoA + NADP+ | cytosol | 1.1.1.36 | k141_23_104 | -
RECOAH4: 3 hydroxyacyl Coa dehydratase   3R  3 hydroxydecanoyl CoA | (R)-Hydroxydecanoyl-CoA <=> Trans-Dec-2-enoyl-CoA + H2O | cytosol | - | k141_17_4 | -
RHACOAE100: R hydroxy acyl CoA thioesterase  C100 | (R)-Hydroxydecanoyl-CoA + H2O => 3 hydroxydecanoic acid + CoA + H+ | cytosol | - | - | -
ACSPHAC100: R 3 Hydroxyacid Acyl CoA Synthetase  C100 | 3 hydroxydecanoic acid + ATP + CoA => (R)-Hydroxydecanoyl-CoA + AMP + Diphosphate | cytosol | - | k141_41_42 | -
RHACOAR101: 3R  3 Hydroxyacyl CoANADP oxidoreductase | 3 oxo 4Z decenoyl CoA + H+ + NADPH <=> 3 Hydroxy 4Z decenoyl CoA + NADP+ | cytosol | - | k141_23_104 | -
RECOAH26: 3 hydroxyacyl Coa dehydratase   R  3 hydroxy  4Z  decenyl CoA | 3 Hydroxy 4Z decenoyl CoA <=> 2 trans 4 cis decadienoyl CoA + H2O | cytosol | - | k141_17_4 | -
RHACOAEP101: R hydroxy phenyl acyl CoA thioesterase  C101 | 3 Hydroxy 4Z decenoyl CoA + H2O => 3 Hydroxy 4Z decenic acid + CoA + H+ | cytosol | - | - | -
ACSPHAC101: R 3 Hydroxyacid Acyl CoA Synthetase  C101 | 3 Hydroxy 4Z decenic acid + ATP + CoA => 3 Hydroxy 4Z decenoyl CoA + AMP + Diphosphate | cytosol | - | k141_41_42 | -
RHACOAR120: R  Hydroxyacyl CoANADP oxidoreductase | 3-Oxododecanoyl-CoA + H+ + NADPH <=> (R)-3-Hydroxydodecanoyl-CoA + NADP+ | cytosol | - | k141_23_104 | -
RECOAH5: 3 hydroxyacyl Coa dehydratase   3R  3 hydroxydodecanoyl CoA | (R)-3-Hydroxydodecanoyl-CoA <=> Trans-Dodec-2-enoyl-CoA + H2O | cytosol | - | k141_17_4 | -
RHACOAE120: R hydroxy acyl CoA thioesterase  C120 | (R)-3-Hydroxydodecanoyl-CoA + H2O => 3 Hydroxydodecanoic acid + CoA + H+ | cytosol | - | - | -
ACSPHAC120: R 3 Hydroxyacid Acyl CoA Synthetase  C120 | 3 Hydroxydodecanoic acid + ATP + CoA => (R)-3-Hydroxydodecanoyl-CoA + AMP + Diphosphate | cytosol | - | k141_41_42 | -
RHACOAR121d5: R  Hydroxyacyl CoANADP oxidoreductase | 3 oxo 5Z dodedecenyl CoA + H+ + NADPH <=> (R)-Hydroxydodecanoyl-5-en-CoA + NADP+ | cytosol | - | k141_23_104 | -
RECOAH22: 3 hydroxyacyl Coa dehydratase   3R  3 hydroxy  5Z  dodedecenyl CoA | (R)-Hydroxydodecanoyl-5-en-CoA <=> Trans cis dodedeca 2 5 dienoyl CoA + H2O | cytosol | - | k141_17_4 | -
RHACOAE121: R hydroxy acyl CoA thioesterase  C121 | (R)-Hydroxydodecanoyl-5-en-CoA + H2O => 3 Hydroxydodecanoic 5 en acid + CoA + H+ | cytosol | - | - | -
ACSPHAC121: R 3 Hydroxyacid Acyl CoA Synthetase  C121 | 3 Hydroxydodecanoic 5 en acid + ATP + CoA => (R)-Hydroxydodecanoyl-5-en-CoA + AMP + Diphosphate | cytosol | - | k141_41_42 | -
RHACOAR121d6: R  Hydroxyacyl CoANADP oxidoreductase | 3 oxo 6Z dodedecenyl CoA + H+ + NADPH <=> 3 hydroxy 6Z dodedecenyl CoA + NADP+ | cytosol | - | k141_23_104 | -
RECOAH25: 3 hydroxyacyl Coa dehydratase   R  3 hydroxy  6Z  dodedecenyl CoA | 3 hydroxy 6Z dodedecenyl CoA <=> Trans cis dodedec 2 6 dienoyl CoA + H2O | cytosol | - | k141_17_4 | -
RHACOAE121d6: R hydroxy acyl CoA thioesterase  C121d6 | 3 hydroxy 6Z dodedecenyl CoA + H2O => 3 Hydroxydodecanoic 6 en acid + CoA + H+ | cytosol | - | - | -
ACSPHAC121d6: R 3 Hydroxyacid Acyl CoA Synthetase  C121d6 | 3 Hydroxydodecanoic 6 en acid + ATP + CoA => 3 hydroxy 6Z dodedecenyl CoA + AMP + Diphosphate | cytosol | - | k141_41_42 | -
RHACOAR140: 3R  3 Hydroxyacyl CoANADP oxidoreductase | 3-Oxotetradecanoyl-CoA + H+ + NADPH <=> (R)-3-hydroxytetradecanoyl-coa + NADP+ | cytosol | 1.1.1.36 | k141_23_104 | -
RECOAH6: 3 hydroxyacyl Coa dehydratase   3R  3 hydroxytetradecanoyl CoA | (R)-3-hydroxytetradecanoyl-coa <=> H2O + Trans-Tetradec-2-enoyl-CoA | cytosol | - | k141_17_4 | -
RHACOAE140: R hydroxy acyl CoA thioesterase  C140 | (R)-3-hydroxytetradecanoyl-coa + H2O => 3 Hydroxytetradecanoic acid + CoA + H+ | cytosol | - | - | -
ACSPHAC140: R 3 Hydroxyacid Acyl CoA Synthetase  C140 | 3 Hydroxytetradecanoic acid + ATP + CoA => (R)-3-hydroxytetradecanoyl-coa + AMP + Diphosphate | cytosol | - | k141_41_42 | -
RHACOAR141d5: R  Hydroxyacyl CoANADP oxidoreductase | 3 oxo 5Z tetradecenyl CoA + H+ + NADPH <=> 3 hydroxy 5Z tetradecenyl CoA + NADP+ | cytosol | - | k141_23_104 | -
RECOAH23: 3 hydroxyacyl Coa dehydratase   3R  3 hydroxy  5Z  tetradecenyl CoA | 3 hydroxy 5Z tetradecenyl CoA <=> H2O + Trans cis tetradeca 2 5 dienoyl CoA | cytosol | - | k141_17_4 | -
RHACOAE141d5: R hydroxy acyl CoA thioesterase  C141 | 3 hydroxy 5Z tetradecenyl CoA + H2O => 3 hydroxy 5Z tetradecenic acid + CoA + H+ | cytosol | - | - | -
ACSPHAC141d5: R 3 Hydroxyacid Acyl CoA Synthetase  C141 | 3 hydroxy 5Z tetradecenic acid + ATP + CoA => 3 hydroxy 5Z tetradecenyl CoA + AMP + Diphosphate | cytosol | - | k141_41_42 | -
RHACOAR141d7: R  Hydroxyacyl CoANADP oxidoreductase | 3 oxo 7Z tetradecenyl CoA + H+ + NADPH <=> (R)-3-hydroxy-cis-myristol-7-eoyl-CoA + NADP+ | cytosol | - | k141_23_104 | -
RECOAH21: 3 hydroxyacyl Coa dehydratase   3R  3 hydroxy  7Z  tetradecenyl CoA | (R)-3-hydroxy-cis-myristol-7-eoyl-CoA <=> H2O + Trans cis tetradeca 2 7 dienoyl CoA | cytosol | - | k141_17_4 | -
RHACOAE141: R hydroxy acyl CoA thioesterase  C141 | (R)-3-hydroxy-cis-myristol-7-eoyl-CoA + H2O => 3 hydroxy cis myristol 7 en + CoA + H+ | cytosol | - | - | -
ACSPHAC141: R 3 Hydroxyacid Acyl CoA Synthetase  C141 | 3 hydroxy cis myristol 7 en + ATP + CoA => (R)-3-hydroxy-cis-myristol-7-eoyl-CoA + AMP + Diphosphate | cytosol | - | k141_41_42 | -
RHACOAR142: R  Hydroxyacyl CoANADP oxidoreductase | 3 oxo 5Z 8Z tetradec dienyl CoA + H+ + NADPH <=> 3 hydroxy 5Z 8Z tetradecedienyl CoA + NADP+ | cytosol | - | k141_23_104 | -
RECOAH24: 3 hydroxyacyl Coa dehydratase   3R  3 hydroxy 5Z 8Z  tetradecedienyl CoA | 3 hydroxy 5Z 8Z tetradecedienyl CoA <=> H2O + Trans cis cis tetradec 2 5 8 trienoyl CoA | cytosol | - | k141_17_4 | -
RHACOAE142: R hydroxy acyl CoA thioesterase  C142 | 3 hydroxy 5Z 8Z tetradecedienyl CoA + H2O => 3 hydroxy 5Z 8Z tetradecedienic acid + CoA + H+ | cytosol | - | - | -
ACSPHAC142: R 3 Hydroxyacid Acyl CoA Synthetase  C142 | 3 hydroxy 5Z 8Z tetradecedienic acid + ATP + CoA => 3 hydroxy 5Z 8Z tetradecedienyl CoA + AMP + Diphosphate | cytosol | - | k141_41_42 | -
RHACOAR60: 3R  3 Hydroxyacyl CoANADP oxidoreductase | 3-Oxohexanoyl-CoA + H+ + NADPH <=> (R)-Hydroxyhexanoyl-CoA + NADP+ | cytosol | 1.1.1.36 | k141_23_104 | -
RECOAH2: 3 hydroxyacyl Coa dehydratase   3R  3 hydroxyhexanoyl CoA | (R)-Hydroxyhexanoyl-CoA <=> H2O + Trans-Hex-2-enoyl-CoA | cytosol | - | k141_17_4 | -
RHACOAE60: R hydroxy acyl CoA thioesterase  C60 | (R)-Hydroxyhexanoyl-CoA + H2O => 3 hydroxyhexanoic acid + CoA + H+ | cytosol | - | - | -
ACSPHAC60: R 3 Hydroxyacid Acyl CoA Synthetase  C60 | 3 hydroxyhexanoic acid + ATP + CoA => (R)-Hydroxyhexanoyl-CoA + AMP + Diphosphate | cytosol | - | k141_41_42 | -
RHACOAR70: 3R  3 Hydroxyacyl CoANADP oxidoreductase | 3 oxoheptanoyl CoA + H+ + NADPH <=> 3 Hydroxyheptanoyl CoA + NADP+ | cytosol | - | k141_23_104 | -
RECOAH9: 3 hydroxyacyl Coa dehydratase   3R  3 hydroxyheptanoyl CoA | 3 Hydroxyheptanoyl CoA <=> H2O + Hep 2 enoyl CoA | cytosol | - | k141_17_4 | -
RHACOAE70: R hydroxy acyl CoA thioesterase  C70 | 3 Hydroxyheptanoyl CoA + H2O => 3 hydroxyheptanoic acid + CoA + H+ | cytosol | - | - | -
ACSPHAC70: R 3 Hydroxyacid Acyl CoA Synthetase  C70 | 3 hydroxyheptanoic acid + ATP + CoA => 3 Hydroxyheptanoyl CoA + AMP + Diphosphate | cytosol | - | k141_41_42 | -
RHACOAR90: 3R  3 Hydroxyacyl CoANADP oxidoreductase | 3 Oxononanoyl CoA + H+ + NADPH <=> 3 Hydroxynonanoyl CoA + NADP+ | cytosol | - | k141_23_104 | -
RECOAH10: 3 hydroxyacyl Coa dehydratase   3R  3 hydroxynonanoyl CoA | 3 Hydroxynonanoyl CoA <=> H2O + Nona 2 enoyl CoA | cytosol | - | k141_17_4 | -
RHACOAE90: R hydroxy acyl CoA thioesterase  C90 | 3 Hydroxynonanoyl CoA + H2O => 3 hydroxynonanoic acid + CoA + H+ | cytosol | - | - | -
ACSPHAC90: R 3 Hydroxyacid Acyl CoA Synthetase  C90 | 3 hydroxynonanoic acid + ATP + CoA => 3 Hydroxynonanoyl CoA + AMP + Diphosphate | cytosol | - | k141_41_42 | -
RHACOARP100: R  Hydroxyacyl CoANADP oxidoreductase | 3 Oxophenyldecanoyl CoA + H+ + NADPH <=> 3 Hydroxyphenyldecanoyl CoA + NADP+ | cytosol | - | k141_23_104 | -
RECOAH11: 3 hydroxyacyl Coa dehydratase   3R  3 hydroxyphenyldecanoyl CoA | 3 Hydroxyphenyldecanoyl CoA <=> H2O + Phenyl deca 2 enoyl CoA | cytosol | - | k141_17_4 | -
RHACOAEP100: R hydroxy phenyl acyl CoA thioesterase  Phenyl C100 | 3 Hydroxyphenyldecanoyl CoA + H2O => 3 Hydroxy 10 phenyldecanoic acid + CoA + H+ | cytosol | - | - | -
ACSPHACP100: R 3 Hydroxyacid Acyl CoA Synthetase  Phenyl C100 | 3 Hydroxy 10 phenyldecanoic acid + ATP + CoA => 3 Hydroxyphenyldecanoyl CoA + AMP + Diphosphate | cytosol | - | k141_41_42 | -
RHACOARP40: R  Hydroxyacyl CoANADP oxidoreductase | 3 Oxophenylbutanoyl CoA + H+ + NADPH <=> 3 Hydroxyphenylbutanoyl CoA + NADP+ | cytosol | - | k141_23_104 | -
RECOAH17: 3 hydroxyacyl Coa dehydratase   3R  3 hydroxyphenylbutanoyl CoA | 3 Hydroxyphenylbutanoyl CoA <=> H2O + 4 Phenyl but 2 enoyl CoA | cytosol | - | k141_17_4 | -
RHACOAEP40: R hydroxy phenyl acyl CoA thioesterase  Phenyl C40 | 3 Hydroxyphenylbutanoyl CoA + H2O => 3 Hydroxyphenylbutanoic acid + CoA + H+ | cytosol | - | - | -
ACSPHACP40: R 3 Hydroxyacid Acyl CoA Synthetase  Phenyl C40 | 3 Hydroxyphenylbutanoic acid + ATP + CoA => 3 Hydroxyphenylbutanoyl CoA + AMP + Diphosphate | cytosol | - | k141_41_42 | -
RHACOARP50: R  Hydroxyacyl CoANADP oxidoreductase | 3 Oxophenylpentanoyl CoA + H+ + NADPH <=> 3 Hydroxyphenylpentanoyl CoA + NADP+ | cytosol | - | k141_23_104 | -
RECOAH16: 3 hydroxyacyl Coa dehydratase   3R  3 hydroxyphenylpentanoyl CoA | 3 Hydroxyphenylpentanoyl CoA <=> H2O + Phenyl pent 2 enoyl CoA | cytosol | - | k141_17_4 | -
RHACOAEP50: R hydroxy phenyl acyl CoA thioesterase  Phenyl C50 | 3 Hydroxyphenylpentanoyl CoA + H2O => 3 Hydroxy 5 phenylpentanoic acic + CoA + H+ | cytosol | - | - | -
ACSPHACP50: R 3 Hydroxyacid Acyl CoA Synthetase  Phenyl C50 | 3 Hydroxy 5 phenylpentanoic acic + ATP + CoA => 3 Hydroxyphenylpentanoyl CoA + AMP + Diphosphate | cytosol | - | k141_41_42 | -
RHACOARP60: R  Hydroxyacyl CoANADP oxidoreductase | 3 Oxophenylhexanoyl CoA + H+ + NADPH <=> 3 Hydroxyphenylhexanoyl CoA + NADP+ | cytosol | - | k141_23_104 | -
RECOAH15: 3 hydroxyacyl Coa dehydratase   3R  3 hydroxyphenylhexanoyl CoA | 3 Hydroxyphenylhexanoyl CoA <=> H2O + Phenyl hexa 2 enoyl CoA | cytosol | - | k141_17_4 | -
RHACOAEP60: R hydroxy phenyl acyl CoA thioesterase  Phenyl C60 | 3 Hydroxyphenylhexanoyl CoA + H2O => 3 Hydroxy 6 phenylhexanoic acid + CoA + H+ | cytosol | - | - | -
ACSPHACP60: R 3 Hydroxyacid Acyl CoA Synthetase  Phenyl C60 | 3 Hydroxy 6 phenylhexanoic acid + ATP + CoA => 3 Hydroxyphenylhexanoyl CoA + AMP + Diphosphate | cytosol | - | k141_41_42 | -
RHACOARP70: R  Hydroxyacyl CoANADP oxidoreductase | 3 Oxophenylheptanoyl CoA + H+ + NADPH <=> 3 Hydroxyphenylheptanoyl CoA + NADP+ | cytosol | - | k141_23_104 | -
RECOAH14: 3 hydroxyacyl Coa dehydratase   3R  3 hydroxyphenylheptanoyl CoA | 3 Hydroxyphenylheptanoyl CoA <=> H2O + Phenyl hepta 2 enoyl CoA | cytosol | - | k141_17_4 | -
RHACOAEP70: R hydroxy phenyl acyl CoA thioesterase  Phenyl C70 | 3 Hydroxyphenylheptanoyl CoA + H2O => 3 Hydroxy 7 phenylheptanoic acid + CoA + H+ | cytosol | - | - | -
ACSPHACP70: R 3 Hydroxyacid Acyl CoA Synthetase  Phenyl C70 | 3 Hydroxy 7 phenylheptanoic acid + ATP + CoA => 3 Hydroxyphenylheptanoyl CoA + AMP + Diphosphate | cytosol | - | k141_41_42 | -
RHACOARP80: R  Hydroxyacyl CoANADP oxidoreductase | 3 Oxophenyloctanoyl CoA + H+ + NADPH <=> 3 Hydroxyphenyloctanoyl CoA + NADP+ | cytosol | - | k141_23_104 | -
RECOAH13: 3 hydroxyacyl Coa dehydratase   3R  3 hydroxyphenyloctanoyl CoA | 3 Hydroxyphenyloctanoyl CoA <=> H2O + Phenyl octa 2 enoyl CoA | cytosol | - | k141_17_4 | -
RHACOAEP80: R hydroxy phenyl acyl CoA thioesterase  Phenyl C80 | 3 Hydroxyphenyloctanoyl CoA + H2O => 3 Hydroxy 8 phenyloctanoic acid + CoA + H+ | cytosol | - | - | -
ACSPHACP80: R 3 Hydroxyacid Acyl CoA Synthetase  Phenyl C80 | 3 Hydroxy 8 phenyloctanoic acid + ATP + CoA => 3 Hydroxyphenyloctanoyl CoA + AMP + Diphosphate | cytosol | - | k141_41_42 | -
RHACOARP90: R  Hydroxyacyl CoANADP oxidoreductase | 3 Oxophenylnonanoyl CoA + H+ + NADPH <=> 3 Hydroxyphenylnonanoyl CoA + NADP+ | cytosol | - | k141_23_104 | -
RECOAH12: 3 hydroxyacyl Coa dehydratase   3R  3 hydroxyphenylnonanoyl CoA | 3 Hydroxyphenylnonanoyl CoA <=> H2O + Phenyl nona 2 enoyl CoA | cytosol | - | k141_17_4 | -
RHACOAEP90: R hydroxy phenyl acyl CoA thioesterase  Phenyl C90 | 3 Hydroxyphenylnonanoyl CoA + H2O => 3 Hydroxy 9 phenylnonanoic acid + CoA + H+ | cytosol | - | - | -
ACSPHACP90: R 3 Hydroxyacid Acyl CoA Synthetase  Phenyl C90 | 3 Hydroxy 9 phenylnonanoic acid + ATP + CoA => 3 Hydroxyphenylnonanoyl CoA + AMP + Diphosphate | cytosol | - | k141_41_42 | -
RHACOART60: R  Hydroxyacyl CoANADP oxidoreductase | 3 Oxo 6 acetylthiohexanoyl CoA + H+ + NADPH <=> 3 Hydroxy 6 acetylthiohexanoyl CoA + NADP+ | cytosol | - | k141_23_104 | -
RECOAH19: 3 hydroxyacyl Coa dehydratase   3R  3 hydroxy 6 acetylthiohexanoyl CoA | 3 Hydroxy 6 acetylthiohexanoyl CoA <=> 6 acetylthiohex 2 enoyl CoA + H2O | cytosol | - | k141_17_4 | -
RHACOAET60: R hydroxy acetylthio acyl CoA thioesterase  Acetylthio C60 | 3 Hydroxy 6 acetylthiohexanoyl CoA + H2O => 3 Hydroxy 6acetylthiohexanoic acid + CoA + H+ | cytosol | - | - | -
ACSPHACT60: R 3 Hydroxyacid Acyl CoA Synthetase  Acetylthio C60 | 3 Hydroxy 6acetylthiohexanoic acid + ATP + CoA => 3 Hydroxy 6 acetylthiohexanoyl CoA + AMP + Diphosphate | cytosol | - | k141_41_42 | -
ACSPHAC160: R 3 Hydroxyacid Acyl CoA Synthetase  C160 | 3 Hydroxyhexadecanoic acid + ATP + CoA => 3 Hydroxyhexadecanoyl CoA + AMP + Diphosphate | cytosol | - | k141_41_42 | -
RECOAH7: 3 hydroxyacyl Coa dehydratase   3R  3 hydroxyhexadecanoyl CoA | 3 Hydroxyhexadecanoyl CoA <=> H2O + Trans-Hexadec-2-enoyl-CoA | cytosol | - | k141_17_4 | -
RHACOAE160: R hydroxy acyl CoA thioesterase  C160 | 3 Hydroxyhexadecanoyl CoA + H2O => 3 Hydroxyhexadecanoic acid + CoA + H+ | cytosol | - | - | -
ACSPHAC50: R 3 Hydroxyacid Acyl CoA Synthetase  C50 | 3 Hydroxypentanoic acid + ATP + CoA => 3 Hydroxpypentoyl CoA + AMP + Diphosphate | cytosol | - | k141_41_42 | -
RECOAH8: 3 hydroxyacyl Coa dehydratase   3R  3 hydroxypentanoyl CoA | 3 Hydroxpypentoyl CoA <=> H2O + Pent-2-enoyl-CoA | cytosol | - | k141_17_4 | -
RHACOAE50: R hydroxy acyl CoA thioesterase  C50 | 3 Hydroxpypentoyl CoA + H2O => 3 Hydroxypentanoic acid + CoA + H+ | cytosol | - | - | -
ACSPHACT40: R 3 Hydroxyacid Acyl CoA Synthetase  Acetylthio C40 | 3 Hydroxy 4 acetylthiobutanoic acid + ATP + CoA => 3 Hydroxy 4 acetylthiobutanyl CoA + AMP + Diphosphate | cytosol | - | k141_41_42 | -
RECOAH20: 3 hydroxyacyl Coa dehydratase   3R  3 hydroxy 4 acetylthiobutanoyl CoA | 3 Hydroxy 4 acetylthiobutanyl CoA <=> 4 acetylthiobut 2 enoyl CoA + H2O | cytosol | - | k141_17_4 | -
RHACOAET40: R hydroxy acetylthio acyl CoA thioesterase  Acetylthio C40 | 3 Hydroxy 4 acetylthiobutanyl CoA + H2O => 3 Hydroxy 4 acetylthiobutanoic acid + CoA + H+ | cytosol | - | - | -

Genes: k141_41_42, k141_17_4, k141_23_104